hypotaurine degradation in an organism or community that the file does not name
Subsystem of filtered-Reactions.tbl (DriesClose/Validation-PaRMMoSaHN), a genome-scale metabolic model of an organism or community that the file does not name. It holds 24 reactions and 1 gene.

1. 2,5-dioxopentanoate:NADP+ 5-oxidoreductase (rxn00196_c0), EC 1.2.1.3, 1.1.1.70
   H2O + NADP + 2,5-Dioxopentanoate ⇌ 2 H+ + 2-Oxoglutarate + NADPH  (cytosol)
   Genes: HFBJIN_10130

2. Acetaldehyde:NAD+ oxidoreductase (rxn00506_c0), EC 1.2.1.3, 1.1.1.70
   H2O + NAD + Acetaldehyde → 2 H+ + NADH + Acetate  (cytosol)
   Genes: HFBJIN_10130

3. 3-aminopropanal:NAD+ oxidoreductase (rxn00653_c0), EC 1.2.1.3, 1.1.1.70
   2 H+ + NADH + beta-Alanine ⇌ H2O + NAD + 3-Aminopropanal  (cytosol)
   Genes: HFBJIN_10130

4. D-Glyceraldehyde:NAD+ oxidoreductase (rxn01286_c0), EC 1.2.1.3, 1.1.1.70
   H2O + NAD + D-Glyceraldehyde → 2 H+ + NADH + Glycerate  (cytosol)
   Genes: HFBJIN_10130

5. 4-Aminobutyraldehyde:NAD+ oxidoreductase (rxn01459_c0), EC 1.2.1.3, 1.1.1.70
   H2O + NADP + 4-Aminobutanal → 2 H+ + NADPH + GABA  (cytosol)
   Genes: HFBJIN_10130

6. 4-aminobutanal:NAD+ 1-oxidoreductase (rxn01851_c0), EC 1.2.1.3, 1.1.1.70
   H2O + NAD + 4-Aminobutanal → 2 H+ + NADH + GABA  (cytosol)
   Genes: HFBJIN_10130

7. Indole-3-acetaldehyde:NAD+ oxidoreductase (rxn01937_c0), EC 1.2.1.3, 1.1.1.70
   H2O + NAD + Indoleacetaldehyde ⇌ 2 H+ + NADH + Indoleacetate  (cytosol)
   Genes: HFBJIN_10130

8. 2-Propyn-1-al:NAD+ oxidoreductase (rxn02106_c0), EC 1.2.1.3, 1.1.1.70
   H2O + NAD + 2-Propyn-1-al ⇌ 2 H+ + NADH + Propynoate  (cytosol)
   Genes: HFBJIN_10130

9. D-Glucuronolactone:NAD+ oxidoreductase (rxn02122_c0), EC 1.2.1.3, 1.1.1.70
   2 H2O + NAD + Glucurone → 3 H+ + NADH + D-Glucarate  (cytosol)
   Genes: HFBJIN_10130

10. 4-Trimethylammoniobutanal:NAD+ 1-oxidoreductase (rxn02350_c0), EC 1.2.1.3, 1.1.1.70
   H2O + NAD + 4-Trimethylammoniobutanal ⇌ 2 H+ + NADH + gamma-butyrobetaine  (cytosol)
   Genes: HFBJIN_10130

11. 3,4-Dihydroxyphenylacetaldehyde:NAD+ oxidoreductase (rxn02364_c0), EC 1.2.1.3, 1.1.1.70
   H2O + NAD + Protocatechuatealdehyde ⇌ 2 H+ + NADH + Homoprotocatechuate  (cytosol)
   Genes: HFBJIN_10130

12. (S)-Methylmalonate semialdehyde:NAD+ oxidoreductase (rxn02729_c0), EC 1.2.1.3, 1.1.1.70
   H2O + NAD + 3-Oxo-2-methylpropanoate ⇌ 2 H+ + NADH + Methylmalonate  (cytosol)
   Genes: HFBJIN_10130

13. Imidazole acetaldehyde:NAD+ oxidoreductase (rxn02853_c0), EC 1.2.1.3, 1.1.1.70
   H2O + NAD + Imidazole acetaldehyde ⇌ 2 H+ + NADH + 4-Imidazoleacetate  (cytosol)
   Genes: HFBJIN_10130

14. 3alpha,7alpha-Dihydroxy-5beta-cholestan-26-al:NAD+ oxidoreductase (rxn03106_c0), EC 1.2.1.3, 1.1.1.70
   H2O + NAD + 3alpha,7alpha-Dihydroxy-5beta-cholestan-26-al ⇌ 2 H+ + NADH + 3alpha,7alpha-Dihydroxy-5beta-cholestanate  (cytosol)
   Genes: HFBJIN_10130

15. 3,4-Dihydroxymandelaldehyde:NAD+ oxidoreductase (rxn03335_c0), EC 1.2.1.3, 1.1.1.70
   H2O + NAD + 3,4-Dihydroxymandelaldehyde ⇌ 2 H+ + NADH + Dihydroxymandelic acid  (cytosol)
   Genes: HFBJIN_10130

16. 3-Methoxy-4-hydroxyphenylglycolaldehyde:NAD+ oxidoreductase (rxn03343_c0), EC 1.2.1.3, 1.1.1.70
   H2O + NAD + 3-Methoxy-4-hydroxyphenylglycolaldehyde ⇌ 2 H+ + NADH + Vanillylmandelic acid  (cytosol)
   Genes: HFBJIN_10130

17. 5-Hydroxyindoleacetaldehyde:NAD+ oxidoreductase (rxn03354_c0), EC 1.2.1.3, 1.1.1.70
   H2O + NAD + 5-Hydroxyindoleacetaldehyde ⇌ 2 H+ + NADH + 5-Hydroxyindoleacetate  (cytosol)
   Genes: HFBJIN_10130

18. N4-Acetylaminobutanal:NAD+ oxidoreductase (rxn03423_c0), EC 1.2.1.3, 1.1.1.70
   H2O + NAD + N4-Acetylaminobutanal ⇌ 2 H+ + NADH + 4-Acetamidobutanoate  (cytosol)
   Genes: HFBJIN_10130

19. Chloroacetaldehyde:NAD+ oxidoreductase (rxn03598_c0), EC 1.2.1.3, 1.1.1.70
   H2O + NAD + 2-Chloroethanal ⇌ 2 H+ + NADH + Chloroacetic acid  (cytosol)
   Genes: HFBJIN_10130

20. Aldehyde:NAD+ oxidoreductase (rxn04234_c0), EC 1.2.1.3, 1.1.1.70
   H2O + NAD + Perillaldehyde ⇌ 2 H+ + NADH + Perillic acid  (cytosol)
   Genes: HFBJIN_10130

21. 1-octanal dehydrogenase (NAD+) (rxn09975_c0), EC 1.2.1.3, 1.1.1.70
   H2O + NAD + octanal ⇌ 2 H+ + NADH + octanoate  (cytosol)
   Genes: HFBJIN_10130

22. aldehyde dehydrogenase, putative / antiquitin, putative (rxn31363_c0), EC 1.2.1.3, 1.1.1.70
   H2O + NADP + Acetaldehyde → 2 H+ + NADPH + Acetate  (cytosol)
   Genes: HFBJIN_10130

23. 3-Butyn-1-al:NAD+ oxidoreductase (rxn33160_c0), EC 1.2.1.3, 1.1.1.70
   H2O + NAD + 3-Butyn-1-al ⇌ 2 H+ + NADH + 3-Butynoate  (cytosol)
   Genes: HFBJIN_10130

24. ALDEHYDE DEHYDROGENASE (rxn38862_c0), EC 1.2.1.3, 1.1.1.70
   H2O + NAD + 2-Oxopropanal → 2 H+ + Pyruvate + NADH  (cytosol)
   Genes: HFBJIN_10130